P1_B4 (Mvgnu/glyclact): Transport (part 2 of 2)
Organism: an organism or community that the file does not name
191 reactions and 227 genes.
The model file names no subsystems; reactions are grouped by the subsystem or pathway that their identifiers have in BiGG, VMH, KEGG or MetaCyc, so a group may be only a fragment of its pathway.

- H+ [extracellular space] + Inosine [extracellular space] → H+ [cytosol] + Inosine [cytosol]. Inosine transport in via proton symport, encoded by PKLBCIOL_01714. Rhea 29963, 29964; MetaNetX MNXR100850.
- ATP [cytosol] + H2O [cytosol] + Isethionate [extracellular space] → ADP [cytosol] + H+ [cytosol] + Isethionate [cytosol] + Phosphate [cytosol]. Isethionate transport via ABC system, encoded by PKLBCIOL_05414 and PKLBCIOL_05415 and PKLBCIOL_05416. MetaNetX MNXR100880.
- ATP [cytosol] + H2O [cytosol] + Potassium [extracellular space] → ADP [cytosol] + H+ [cytosol] + Potassium [cytosol] + Phosphate [cytosol]. Potassium ABC transporter (EC 3.6.3.10, 3.6.3.12), encoded by PKLBCIOL_02483 and PKLBCIOL_02484 and PKLBCIOL_02485. Rhea 16777, 16778; MetaNetX MNXR100657.
- L-Cysteate [extracellular space] + ATP [cytosol] + H2O [cytosol] → L-Cysteate [cytosol] + ADP [cytosol] + H+ [cytosol] + Phosphate [cytosol]. Cysteate transport via ABC system, encoded by PKLBCIOL_05414 and PKLBCIOL_05415 and PKLBCIOL_05416. MetaNetX MNXR101033.
- ATP [cytosol] + H2O [cytosol] + L-Leucine [extracellular space] → ADP [cytosol] + H+ [cytosol] + L-Leucine [cytosol] + Phosphate [cytosol]. L-leucine transport via ABC system, encoded by PKLBCIOL_00676 or PKLBCIOL_02883 or PKLBCIOL_05367 or (PKLBCIOL_03739 and PKLBCIOL_03740 and PKLBCIOL_03741). Rhea 29807, 29808; MetaNetX MNXR101054.
- H+ [extracellular space] + L-Leucine [extracellular space] → H+ [cytosol] + L-Leucine [cytosol]. L leucine reversible transport via proton symport, encoded by PKLBCIOL_02336 or PKLBCIOL_03757. MetaNetX MNXR101055.
- H+ [extracellular space] + Lipoate [extracellular space] → H+ [cytosol] + Lipoate [cytosol]. Lipoate transport via proton symport, encoded by PKLBCIOL_02984.
- ATP [cytosol] + H2O [cytosol] + Lysine-glutamine-glycine tripeptide [extracellular space] → ADP [cytosol] + H+ [cytosol] + Lysine-glutamine-glycine tripeptide [cytosol] + Phosphate [cytosol]. Tripeptide transport, encoded by PKLBCIOL_06102.
- H+ [extracellular space] + L-Lysine [cytosol] → H+ [cytosol] + L-Lysine [extracellular space]. L lysine transport out via proton antiport reversible, encoded by PKLBCIOL_00310 or PKLBCIOL_03681. MetaNetX MNXR101267.
- ATP [cytosol] + H2O [cytosol] + Maltohexaose [extracellular space] → ADP [cytosol] + H+ [cytosol] + Maltohexaose [cytosol] + Phosphate [cytosol]. Maltohexaose transport via ABC system, encoded by PKLBCIOL_05187 and PKLBCIOL_06163. MetaNetX MNXR101353.
- ATP [cytosol] + H2O [cytosol] + Maltotriose [extracellular space] → ADP [cytosol] + H+ [cytosol] + Maltotriose [cytosol] + Phosphate [cytosol]. Maltotriose transport via ABC system (EC 3.6.3), encoded by PKLBCIOL_05187 and PKLBCIOL_06163. MetaNetX MNXR101358.
- ATP [cytosol] + H2O [cytosol] + Maltose [extracellular space] → ADP [cytosol] + H+ [cytosol] + Maltose [cytosol] + Phosphate [cytosol]. Maltose transport via ABC system (EC 3.6.3.19), encoded by PKLBCIOL_05187 or PKLBCIOL_06163 or (PKLBCIOL_03341 and PKLBCIOL_03342) or (PKLBCIOL_06163 and PKLBCIOL_06164 and PKLBCIOL_06165). Rhea 22132, 22133; MetaNetX MNXR101362.
- Maltose [extracellular space] + Phosphoenolpyruvate [cytosol] → Maltose 6'-phosphate [cytosol] + Pyruvate [cytosol]. Maltose transport via PEP:Pyr PTS, encoded by PKLBCIOL_05380 or (PKLBCIOL_05151 and PKLBCIOL_05152). MetaNetX MNXR101363.
- L-Malate [extracellular space] + Sodium [extracellular space] → L-Malate [cytosol] + Sodium [cytosol]. Namalate symporter, encoded by PKLBCIOL_03353. MetaNetX MNXR101368.
- L-Malate [extracellular space] + Sodium [extracellular space] → L-Malate [periplasm] + Sodium [periplasm]. Na+/malate symporter, no gene assigned. MetaNetX MNXR101368.
- H+ [extracellular space] + D-Mannose 1-phosphate [extracellular space] ⇌ H+ [cytosol] + D-Mannose 1-phosphate [cytosol]. MAN1P transport inout via proton symport, no gene assigned. MetaNetX MNXR101377.
- D-Mannose [extracellular space] + Phosphoenolpyruvate [cytosol] → D-Mannose 6-phosphate [cytosol] + Pyruvate [cytosol]. D-mannose transport via PEP:Pyr PTS, encoded by (PKLBCIOL_01786 and PKLBCIOL_05944) or (PKLBCIOL_01786 and PKLBCIOL_05945) or (PKLBCIOL_01786 and PKLBCIOL_05946) or (PKLBCIOL_03555 and PKLBCIOL_05151 and PKLBCIOL_05152). MetaNetX MNXR101401.
- ATP [cytosol] + H2O [cytosol] + L-Methionine Sulfoxide [extracellular space] → ADP [cytosol] + H+ [cytosol] + L-Methionine Sulfoxide [cytosol] + Phosphate [cytosol]. L-Methionine S-oxide transport via ABC system, encoded by PKLBCIOL_04314 or PKLBCIOL_05030.
- ATP [cytosol] + H2O [cytosol] + L-methionine-R-sulfoxide [extracellular space] → ADP [cytosol] + H+ [cytosol] + L-methionine-R-sulfoxide [cytosol] + Phosphate [cytosol]. L-Methionine R-oxide transport via ABC system, encoded by PKLBCIOL_04314 or PKLBCIOL_05030.
- ATP [cytosol] + H2O [cytosol] + L methionine R oxide [extracellular space] → ADP [cytosol] + H+ [cytosol] + L methionine R oxide [cytosol] + Phosphate [cytosol]. L methionine R oxide transport via ABC system, encoded by PKLBCIOL_04268 or (PKLBCIOL_04314 and PKLBCIOL_04316 and PKLBCIOL_04317). MetaNetX MNXR101487.
- ATP [cytosol] + H2O [cytosol] + L Methionine S oxide [extracellular space] → ADP [cytosol] + H+ [cytosol] + L Methionine S oxide [cytosol] + Phosphate [cytosol]. L methionine S oxide transport via ABC system, encoded by PKLBCIOL_04268 or (PKLBCIOL_04314 and PKLBCIOL_04316 and PKLBCIOL_04317). MetaNetX MNXR101482.
- ATP [cytosol] + H2O [cytosol] + L-Methionine [extracellular space] → ADP [cytosol] + H+ [cytosol] + L-Methionine [cytosol] + Phosphate [cytosol]. L-methionine transport via ABC system, encoded by PKLBCIOL_00676 or PKLBCIOL_02350 or PKLBCIOL_02883 or PKLBCIOL_04268 or PKLBCIOL_05367 or PKLBCIOL_05477 or (PKLBCIOL_04314 and PKLBCIOL_05032) or (PKLBCIOL_05030 and PKLBCIOL_05032) or (PKLBCIOL_04314 and PKLBCIOL_04316 and PKLBCIOL_04317) or (PKLBCIOL_04314 and PKLBCIOL_05032 and PKLBCIOL_05477) or (PKLBCIOL_05030 and PKLBCIOL_05032 and PKLBCIOL_05477). Rhea 29779, 29780; MetaNetX MNXR101489.
- Magnesium [cytosol] ⇌ Magnesium [extracellular space]. Magnesium transport in/out via permease (no H+), encoded by PKLBCIOL_00411 or PKLBCIOL_00748 or PKLBCIOL_03551 or PKLBCIOL_03631 or PKLBCIOL_04220 or PKLBCIOL_05836. Rhea 29827, 29828; MetaNetX MNXR101507.
- D-Mannitol [extracellular space] + Phosphoenolpyruvate [cytosol] → D-Mannitol 1-phosphate [cytosol] + Pyruvate [cytosol]. Mannitol transport via PEP:Pyr PTS, encoded by PKLBCIOL_01786 or PKLBCIOL_03556 or (PKLBCIOL_05151 and PKLBCIOL_05152). MetaNetX MNXR101677.
- ATP [cytosol] + H2O [cytosol] + Manganese [extracellular space] → ADP [cytosol] + H+ [cytosol] + Manganese [cytosol] + Phosphate [cytosol]. Manganese transport via ABC system (EC 3.6.3.35), encoded by PKLBCIOL_01801 or PKLBCIOL_02170 or (PKLBCIOL_02171 and PKLBCIOL_02172). Rhea 17365, 17366; MetaNetX MNXR101680.
- H+ [extracellular space] + Manganese [extracellular space] → H+ [cytosol] + Manganese [cytosol]. Manganese transport in via proton symport, encoded by PKLBCIOL_01397. Rhea 29007, 29008; MetaNetX MNXR101681.
- ATP [cytosol] + H2O [cytosol] + Methanesulfonate [extracellular space] → ADP [cytosol] + H+ [cytosol] + Methanesulfonate [cytosol] + Phosphate [cytosol]. Methanesulfonate transport via ABC system, encoded by PKLBCIOL_05414 and PKLBCIOL_05415 and PKLBCIOL_05416. MetaNetX MNXR101741.
- Potassium [periplasm] + Sodium [periplasm] → Potassium [cytosol] + Sodium [cytosol]. Potassium/sodium symport system (periplasm), encoded by PKLBCIOL_01704.
- 2 H+ [extracellular space] + Sodium [cytosol] → 2 H+ [cytosol] + Sodium [extracellular space]. Sodium proton antiporter (H:NA is 2), encoded by PKLBCIOL_01604. Rhea 29251, 29252; MetaNetX MNXR101915.
- H+ [periplasm] + Octadecanoate (n-C18:0) [periplasm] → H+ [cytosol] + Octadecanoate (n-C18:0) [cytosol]. Octadecanoate transport via proton symport, no gene assigned. MetaNetX MNXR102142.
- H+ [extracellular space] + L Ornithine [extracellular space] → H+ [cytosol] + L Ornithine [cytosol]. Ornithine transport in via proton symport, encoded by PKLBCIOL_02584. MetaNetX MNXR102224.
- H+ [extracellular space] + Phenylacetic acid [extracellular space] → H+ [cytosol] + Phenylacetic acid [cytosol]. PACt2r, no gene assigned. MetaNetX MNXR102321.
- ATP [cytosol] + H2O [cytosol] + Phosphate [extracellular space] → ADP [cytosol] + H+ [cytosol] + 2 Phosphate [cytosol]. Phosphate transport via ABC system (EC 3.6.3.27), encoded by PKLBCIOL_02796 or PKLBCIOL_04268 or (PKLBCIOL_00549 and PKLBCIOL_00550 and PKLBCIOL_00551 and PKLBCIOL_00552) or (PKLBCIOL_02796 and PKLBCIOL_06015 and PKLBCIOL_06016 and PKLBCIOL_06017) or (PKLBCIOL_04268 and PKLBCIOL_06015 and PKLBCIOL_06016 and PKLBCIOL_06017). Rhea 24440, 24441; MetaNetX MNXR102870.
- ATP [cytosol] + H2O [cytosol] + Diphosphate [extracellular space] → ADP [cytosol] + H+ [cytosol] + Phosphate [cytosol] + Diphosphate [cytosol]. Diphosphate transport in via ABC system, encoded by PKLBCIOL_04268 and PKLBCIOL_06015 and PKLBCIOL_06016 and PKLBCIOL_06017. MetaNetX MNXR103111.
- ATP [cytosol] + H2O [cytosol] + Proline-histidine-glutamine tripeptide [extracellular space] → ADP [cytosol] + H+ [cytosol] + Phosphate [cytosol] + Proline-histidine-glutamine tripeptide [cytosol]. Tripeptide Opp3 transport, encoded by PKLBCIOL_03099 and PKLBCIOL_03100 and PKLBCIOL_03101 and PKLBCIOL_03102 and PKLBCIOL_04656.
- ATP [cytosol] + H2O [cytosol] + L-Proline [extracellular space] → ADP [cytosol] + H+ [cytosol] + Phosphate [cytosol] + L-Proline [cytosol]. L-proline transport via ABC system, encoded by PKLBCIOL_00676 or PKLBCIOL_02883 or PKLBCIOL_04929 or PKLBCIOL_05367 or (PKLBCIOL_00251 and PKLBCIOL_00252) or (PKLBCIOL_01076 and PKLBCIOL_01077). Rhea 29815, 29816; MetaNetX MNXR103210.
- ATP [cytosol] + H2O [cytosol] + Putrescine [extracellular space] → ADP [cytosol] + H+ [cytosol] + Phosphate [cytosol] + Putrescine [cytosol]. Putrescine transport via ABC system (EC 3.6.3.31), encoded by PKLBCIOL_01474 or PKLBCIOL_03200 or PKLBCIOL_03203 or (PKLBCIOL_01529 and PKLBCIOL_03203) or (PKLBCIOL_03200 and PKLBCIOL_03202) or (PKLBCIOL_03200 and PKLBCIOL_03203) or (PKLBCIOL_03200 and PKLBCIOL_03201 and PKLBCIOL_03202). Rhea 29995, 29996; MetaNetX MNXR103338.
- H+ [extracellular space] + Riboflavin C17H20N4O6 [extracellular space] → H+ [cytosol] + Riboflavin C17H20N4O6 [cytosol]. Riboflavin transport in via proton symport, encoded by PKLBCIOL_04028 and PKLBCIOL_05259 and PKLBCIOL_05260 and PKLBCIOL_05261. MetaNetX MNXR104030.
- ATP [cytosol] + H2O [cytosol] + L-Rhamnose [extracellular space] → ADP [cytosol] + H+ [cytosol] + Phosphate [cytosol] + L-Rhamnose [cytosol]. L-rhamnose transport (ATP-dependent), encoded by PKLBCIOL_00346 and PKLBCIOL_05859 and PKLBCIOL_05860. MetaNetX MNXR104040.
- N Ribosylnicotinamide [periplasm] → N Ribosylnicotinamide [cytosol]. Nicotinamide riboside transport, encoded by PKLBCIOL_05504. Rhea 33163, 33164; MetaNetX MNXR104059.
- Phosphoenolpyruvate [cytosol] + Salicin [extracellular space] → Pyruvate [cytosol] + Salicin 6-phosphate [cytosol]. Salicin transport via PEP:Pyr PTS, encoded by PKLBCIOL_05151 and PKLBCIOL_05152. MetaNetX MNXR104266.
- ATP [cytosol] + H2O [cytosol] + Serine-glutamine-glycine tripeptide [extracellular space] → ADP [cytosol] + H+ [cytosol] + Phosphate [cytosol] + Serine-glutamine-glycine tripeptide [cytosol]. Tripeptide transport, encoded by PKLBCIOL_06102 or (PKLBCIOL_03099 and PKLBCIOL_03100 and PKLBCIOL_03101 and PKLBCIOL_03102 and PKLBCIOL_04656).
- H+ [extracellular space] + L-Serine [extracellular space] → H+ [cytosol] + L-Serine [cytosol]. L serine reversible transport via proton symport, encoded by PKLBCIOL_04549. Rhea 28887, 28888; MetaNetX MNXR104352.
- ATP [cytosol] + H2O [cytosol] + Iron bound extracellular staphyloferrin B [extracellular space] → ADP [cytosol] + Fe2+ [cytosol] + H+ [cytosol] + Phosphate [cytosol] + Staphyloferrin B [cytosol]. Siderophore Mediated Iron Acquisition: Staphyloferrin A transport via ABC, encoded by PKLBCIOL_01026.
- Staphyloferrin B [cytosol] → Staphyloferrin B [extracellular space]. STFRNBt, encoded by PKLBCIOL_01415 and PKLBCIOL_04392.
- ATP [cytosol] + H2O [cytosol] + Iron bound extracellular staphyloferrin A [extracellular space] → ADP [cytosol] + Fe2+ [cytosol] + H+ [cytosol] + Phosphate [cytosol] + Staphyloferrin A [cytosol]. Siderophore Mediated Iron Acquisition: Staphyloferrin B transport via ABC, encoded by PKLBCIOL_00454 and PKLBCIOL_01026.
- ATP [cytosol] + H2O [cytosol] + Staphyloferrin A [cytosol] → ADP [cytosol] + H+ [cytosol] + Phosphate [cytosol] + Staphyloferrin A [extracellular space]. Siderophore Mediated Iron Acquisition: Staphyloferrin A export, encoded by PKLBCIOL_01026.
- Staphyloferrin A [cytosol] → Staphyloferrin A [extracellular space]. STFRNAt, encoded by PKLBCIOL_01737.
- H+ [extracellular space] + Sulfate [extracellular space] → H+ [cytosol] + Sulfate [cytosol]. Sulfate transport in via proton symport, encoded by PKLBCIOL_02549 or PKLBCIOL_03429 or PKLBCIOL_03578. Rhea 28574, 28575; MetaNetX MNXR104466.
- ATP [cytosol] + H2O [cytosol] + Spermidine [extracellular space] → ADP [cytosol] + H+ [cytosol] + Phosphate [cytosol] + Spermidine [cytosol]. Spermidine transport via ABC system (EC 3.6.3.31), encoded by PKLBCIOL_03200 or PKLBCIOL_03203 or (PKLBCIOL_01529 and PKLBCIOL_03203) or (PKLBCIOL_03200 and PKLBCIOL_03202) or (PKLBCIOL_03200 and PKLBCIOL_03201 and PKLBCIOL_03202). Rhea 29999, 30000; MetaNetX MNXR104494.
- ATP [cytosol] + H2O [cytosol] + Sucrose [periplasm] → ADP [cytosol] + H+ [cytosol] + Phosphate [cytosol] + Sucrose [cytosol]. Sucrose ABC transporter (periplasm), encoded by PKLBCIOL_03341. MetaNetX MNXR104639.
- Phosphoenolpyruvate [cytosol] + Sucrose [extracellular space] → Pyruvate [cytosol] + Sucrose 6-phosphate [cytosol]. Sucrose transport via PEP:Pyr PTS, encoded by PKLBCIOL_01786 or PKLBCIOL_03405 or (PKLBCIOL_05151 and PKLBCIOL_05152) or (PKLBCIOL_02562 and PKLBCIOL_05151 and PKLBCIOL_05152). MetaNetX MNXR104643.
- ATP [cytosol] + H2O [cytosol] + Sulfoacetate [extracellular space] → ADP [cytosol] + H+ [cytosol] + Phosphate [cytosol] + Sulfoacetate [cytosol]. Sulfoacetate transport via ABC system, encoded by PKLBCIOL_05414 and PKLBCIOL_05415 and PKLBCIOL_05416. MetaNetX MNXR104645.
- ATP [cytosol] + H2O [cytosol] + Sulfate [extracellular space] → ADP [cytosol] + H+ [cytosol] + Phosphate [cytosol] + Sulfate [cytosol]. Sulfate transport via ABC system (EC 3.6.3.25), encoded by PKLBCIOL_01529 or PKLBCIOL_02796 or PKLBCIOL_04268 or (PKLBCIOL_02988 and PKLBCIOL_02989 and PKLBCIOL_02990 and PKLBCIOL_02991). Rhea 10192, 10193; MetaNetX MNXR104655.
- Sulfur [extracellular space] ⇌ Sulfur [cytosol]. Sulfur diffusion, spontaneous (no gene). MetaNetX MNXR138845.
- ATP [cytosol] + H2O [cytosol] + Taurine [extracellular space] → ADP [cytosol] + H+ [cytosol] + Phosphate [cytosol] + Taurine [cytosol]. Taurine transport via ABC system (EC 3.6.3.36), encoded by PKLBCIOL_05732 or (PKLBCIOL_05414 and PKLBCIOL_05415 and PKLBCIOL_05416). Rhea 14613, 14614; MetaNetX MNXR104732.
- H+ [extracellular space] + Thymidine [extracellular space] → H+ [cytosol] + Thymidine [cytosol]. Thymidine transport in via proton symport, encoded by PKLBCIOL_01714 or PKLBCIOL_01872 or PKLBCIOL_03782 or PKLBCIOL_04113. Rhea 29955, 29956; MetaNetX MNXR104818.
- ATP [cytosol] + H2O [cytosol] + Thiamin [extracellular space] → ADP [cytosol] + H+ [cytosol] + Phosphate [cytosol] + Thiamin [cytosol]. Thiamine transport via ABC system, encoded by PKLBCIOL_01234 or PKLBCIOL_01235 or (PKLBCIOL_01234 and PKLBCIOL_01235). MetaNetX MNXR138862.
- H+ [extracellular space] + Thymine [extracellular space] → H+ [cytosol] + Thymine [cytosol]. Thymine transport inout via proton symport, no gene assigned. MetaNetX MNXR104830.
- Phosphoenolpyruvate [cytosol] + Trehalose [extracellular space] → Pyruvate [cytosol] + Alpha,alpha'-Trehalose 6-phosphate [cytosol]. Trehalose transport via PEP:Pyr PTS (EC 2.7.1.69), encoded by PKLBCIOL_01786 or (PKLBCIOL_03405 and PKLBCIOL_05151 and PKLBCIOL_05152). MetaNetX MNXR104931.
- ATP [cytosol] + H2O [cytosol] + Thiosulfate [extracellular space] → ADP [cytosol] + H+ [cytosol] + Phosphate [cytosol] + Thiosulfate [cytosol]. Thiosulfate transport via ABC system (EC 3.6.3.25), encoded by PKLBCIOL_02796 or PKLBCIOL_04268. Rhea 29871, 29872; MetaNetX MNXR104964.
- H+ [extracellular space] + Tetracycline [cytosol] → H+ [cytosol] + Tetracycline [extracellular space]. Tetracyline/H+ Antiport, encoded by PKLBCIOL_03800.
- H+ [extracellular space] + Urate [extracellular space] → H+ [cytosol] + Urate [cytosol]. Urate permease, encoded by PKLBCIOL_01652 or PKLBCIOL_06030. MetaNetX MNXR105146.
- H+ [extracellular space] + Uracil [extracellular space] → H+ [cytosol] + Uracil [cytosol]. Uracil transport in via proton symport, encoded by PKLBCIOL_00858 or PKLBCIOL_06030. Rhea 29239, 29240; MetaNetX MNXR105148.
- ATP [cytosol] + H2O [cytosol] + L-Valine [extracellular space] → ADP [cytosol] + H+ [cytosol] + Phosphate [cytosol] + L-Valine [cytosol]. L-valine transport via ABC system, encoded by PKLBCIOL_00676 or PKLBCIOL_02883 or PKLBCIOL_05367 or (PKLBCIOL_03739 and PKLBCIOL_03740 and PKLBCIOL_03741). Rhea 29803, 29804; MetaNetX MNXR105187.
- H+ [extracellular space] + L-Valine [extracellular space] → H+ [cytosol] + L-Valine [cytosol]. L valine reversible transport via proton symport, encoded by PKLBCIOL_02336 or PKLBCIOL_03757. MetaNetX MNXR105188.
- H+ [extracellular space] + Xanthine [extracellular space] → H+ [cytosol] + Xanthine [cytosol]. Xanthine transport in via proton symport, encoded by PKLBCIOL_01652 or PKLBCIOL_06030. Rhea 29663, 29664; MetaNetX MNXR105227.
- ATP [cytosol] + H2O [cytosol] + D-Xylose [extracellular space] → ADP [cytosol] + H+ [cytosol] + Phosphate [cytosol] + D-Xylose [cytosol]. D-xylose transport via ABC system, encoded by PKLBCIOL_00970 or (PKLBCIOL_03433 and PKLBCIOL_05857 and PKLBCIOL_05859 and PKLBCIOL_05860). Rhea 29899, 29900; MetaNetX MNXR105268.
- Folate [extracellular space] → Folate [cytosol]. Facilitated diffusion, encoded by PKLBCIOL_05259 and PKLBCIOL_05260 and PKLBCIOL_05261. MetaNetX MNXR105408.
- R Acetoin [extracellular space] + ATP [cytosol] + H2O [cytosol] → R Acetoin [cytosol] + ADP [cytosol] + H+ [cytosol] + Phosphate [cytosol]. Acetoin transport via ABC system, encoded by PKLBCIOL_05967 or (PKLBCIOL_04921 and PKLBCIOL_05118 and PKLBCIOL_05119 and PKLBCIOL_05121 and PKLBCIOL_05966). MetaNetX MNXR95424.
- R Acetoin [cytosol] + ATP [cytosol] + H2O [cytosol] → R Acetoin [extracellular space] + ADP [cytosol] + H+ [cytosol] + Phosphate [cytosol]. Acetoin efflux  via ABC system, encoded by PKLBCIOL_04921 and PKLBCIOL_05118 and PKLBCIOL_05119 and PKLBCIOL_05121 and PKLBCIOL_05966. MetaNetX MNXR95425.
- ATP [cytosol] + Calcium [cytosol] + H2O [cytosol] → ADP [cytosol] + Calcium [extracellular space] + H+ [cytosol] + Phosphate [cytosol]. Calcium efflux  via ABC system (EC 3.6.3.8), encoded by PKLBCIOL_00886. Rhea 18105, 18106; MetaNetX MNXR96435.
- Calcium [extracellular space] + Citrate [extracellular space] + H+ [extracellular space] → Calcium [cytosol] + Citrate [cytosol] + H+ [cytosol]. Citrate transport in via Ca complex, encoded by PKLBCIOL_03335. MetaNetX MNXR96744.
- Calcium [cytosol] + H+ [extracellular space] → Calcium [extracellular space] + H+ [cytosol]. Calcium transport inout via proton antiporter, encoded by PKLBCIOL_04740. MetaNetX MNXR96437.
- Co2+ [cytosol] ⇌ Co2+ [extracellular space]. Cobalt (Co+2) transport via diffusion (extracellular to cytoplasm), encoded by PKLBCIOL_00411 or PKLBCIOL_03631. Rhea 28578, 28579; MetaNetX MNXR96821.
- ATP [cytosol] + Co2+ [extracellular space] + H2O [cytosol] → ADP [cytosol] + Co2+ [cytosol] + H+ [cytosol] + Phosphate [cytosol]. Cobalt transport via ABC system, encoded by PKLBCIOL_02034 or PKLBCIOL_05856 or (PKLBCIOL_05259 and PKLBCIOL_05260 and PKLBCIOL_05261). Rhea 32779, 32780; MetaNetX MNXR96862.
- L-Lactate [extracellular space] ⇌ L-Lactate [cytosol]. LACLt2, encoded by PKLBCIOL_01865.
- 2 H+ [extracellular space] + L-Lactate [cytosol] + L-Malate [extracellular space] + Sodium [cytosol] → 2 H+ [cytosol] + L-Lactate [extracellular space] + L-Malate [cytosol] + Sodium [extracellular space]. Malate HNa lactate antiporter, encoded by PKLBCIOL_01501. MetaNetX MNXR101369.
- ATP [cytosol] + H2O [cytosol] + D-Methionine [extracellular space] → ADP [cytosol] + H+ [cytosol] + D-Methionine [cytosol] + Phosphate [cytosol]. D-methionine transport via ABC system, encoded by PKLBCIOL_02350 or PKLBCIOL_04268 or (PKLBCIOL_01474 and PKLBCIOL_05479) or (PKLBCIOL_04314 and PKLBCIOL_06311) or (PKLBCIOL_04314 and PKLBCIOL_04316 and PKLBCIOL_04317) or (PKLBCIOL_05030 and PKLBCIOL_05032 and PKLBCIOL_05477). Rhea 29767, 29768; MetaNetX MNXR101472.
- H+ [extracellular space] + D-Methionine [cytosol] → H+ [cytosol] + D-Methionine [extracellular space]. Methionine antiporter, encoded by PKLBCIOL_03980.
- ATP [cytosol] + H2O [cytosol] + Molybdate [extracellular space] → ADP [cytosol] + H+ [cytosol] + Molybdate [cytosol] + Phosphate [cytosol]. Molybdate transport via ABC system (EC 3.6.3.29), encoded by PKLBCIOL_02796 or PKLBCIOL_05508 or (PKLBCIOL_05506 and PKLBCIOL_05507 and PKLBCIOL_05508). Rhea 22020, 22021; MetaNetX MNXR101689.
- ATP [cytosol] + H2O [cytosol] + Molybdate [cytosol] → ADP [cytosol] + H+ [cytosol] + Molybdate [extracellular space] + Phosphate [cytosol]. T06232b (EC 3.6.3.29), no gene assigned.
- ATP [cytosol] + H2O [cytosol] + Nickel [extracellular space] → ADP [cytosol] + H+ [cytosol] + Nickel [cytosol] + Phosphate [cytosol]. Nickel transport via ABC system (EC 3.6.3.24), encoded by PKLBCIOL_05856 or (PKLBCIOL_02541 and PKLBCIOL_05856) or (PKLBCIOL_02775 and PKLBCIOL_05032). Rhea 15557, 15558; MetaNetX MNXR101959.
- Nickel [cytosol] ⇌ Nickel [extracellular space]. Nickel transport in/out via permease(noH+), encoded by PKLBCIOL_02775. Rhea 29831, 29832; MetaNetX MNXR101958.
- H+ [extracellular space] + Nitrite [extracellular space] → H+ [cytosol] + Nitrite [cytosol]. Nitrite transport in via proton symport, reversible, encoded by PKLBCIOL_03222. MetaNetX MNXR101984.
- H+ [extracellular space] + Nitrite [cytosol] → H+ [cytosol] + Nitrite [extracellular space]. Nitrite transport out via proton antiport, encoded by PKLBCIOL_00085 or PKLBCIOL_03222. Rhea 28979, 28980; MetaNetX MNXR101985.
- ATP [cytosol] + H2O [cytosol] + D-Ribose [extracellular space] → ADP [cytosol] + H+ [cytosol] + Phosphate [cytosol] + D-Ribose [cytosol]. D-ribose transport via ABC system (EC 3.6.3.17), encoded by PKLBCIOL_00970 or (PKLBCIOL_00970 and PKLBCIOL_02497) or (PKLBCIOL_03341 and PKLBCIOL_03342) or (PKLBCIOL_00971 and PKLBCIOL_02497 and PKLBCIOL_03443) or (PKLBCIOL_03442 and PKLBCIOL_03443 and PKLBCIOL_03444 and PKLBCIOL_03445). Rhea 29903, 29904; MetaNetX MNXR104034.
- ATP [cytosol] + H2O [cytosol] + D-Ribose [cytosol] → ADP [cytosol] + H+ [cytosol] + Phosphate [cytosol] + D-Ribose [extracellular space]. D ribose transport out via ABC system, encoded by PKLBCIOL_03442 and PKLBCIOL_03443 and PKLBCIOL_03444 and PKLBCIOL_03445. Rhea 29903, 29904; MetaNetX MNXR104035.
- H+ [extracellular space] + Potassium [extracellular space] + Zinc [cytosol] → H+ [cytosol] + Potassium [cytosol] + Zinc [extracellular space]. Zinc transport out via antiport, encoded by PKLBCIOL_01510. MetaNetX MNXR105279.
- ATP [cytosol] + H2O [cytosol] + Zinc [extracellular space] → ADP [cytosol] + H+ [cytosol] + Phosphate [cytosol] + Zinc [cytosol]. Zinc transport via ABC system (EC 3.6.3.5), encoded by PKLBCIOL_03371 or PKLBCIOL_03864 or PKLBCIOL_05856 or (PKLBCIOL_03646 and PKLBCIOL_06120) or (PKLBCIOL_00539 and PKLBCIOL_00540 and PKLBCIOL_03646). Rhea 29795, 29796; MetaNetX MNXR105281.
Boundary reactions, extracellular space, both ways: Guanosine 3 phosphate; L Arabinitol.
Boundary reactions, cytosol, both ways: Arsenite; R R 2 3 Butanediol; Benzaldehyde; Phenylethyl alcohol.
Boundary reactions, extracellular space, leaves the system: Pimelate; N Ribosylnicotinamide; Trithionate.